# Sulfur cycle - Chloracidobacterium sp. MS 40/45
KEGG pathway chlo01320
Organism: Chloracidobacterium sp. MS 40/45 (Prokaryotes > Bacteria > Acidobacteriota > Chloracidobacterium)
Genes are placed on KEGG's reference pathway by orthology. The organism may not use every step.
Class: Pathway map

## Reactions
Hydrogen sulfide => L-Cysteine. O-Acetyl-L-serine + Hydrogen sulfide <=> L-Cysteine + Acetate (R00897, EC 2.5.1.47). Catalysed by cysteine synthase: J8C02_03800.

## Modules complete in this genome
Cysteine biosynthesis, serine => cysteine (M00021)
